De Novo Triacylglycerol Biosynthesis TG(i-24:0/i-17:0/13:0) (PW151616)

Organism: Mus musculus
Category: Metabolic
Propagated by homology from PW044024

Reactions among these elements
1. Dihydroxyacetone phosphate + NADH => Glycerol 3-phosphate + NAD; catalyst: Glycerol-3-phosphate dehydrogenase [NAD(+)], cytoplasmic (Gpd1)
2. Isotetracosanoyl-CoA + Glycerol 3-phosphate => Coenzyme A + LysoPA(i-24:0/0:0); catalyst: Glycerol-3-phosphate acyltransferase (Gpam)
3. LysoPA(i-24:0/0:0) + Isoheptadecanoyl-CoA => Coenzyme A + PA(i-24:0/i-17:0); catalyst: 1-Acyl-sn-glycerol-3-phosphate acyltransferase (Agpat2)
4. PA(i-24:0/i-17:0) + Water => DG(i-24:0/i-17:0/0:0) + Phosphate; catalyst: Phosphatidate phosphatase (Lpin1)
5. DG(i-24:0/i-17:0/0:0) + Tridecanoyl-CoA => TG(i-24:0/i-17:0/13:0) + Coenzyme A; catalyst: Diacylglycerol O-acyltransferase

Proteins
Glycerol-3-phosphate dehydrogenase [NAD(+)], cytoplasmic (Gpd1, P13707)

Metabolites
Coenzyme A; DG(i-24:0/i-17:0/0:0); Dihydroxyacetone phosphate; Glycerol 3-phosphate; Hydrogen Ion; Isoheptadecanoyl-CoA; Isotetracosanoyl-CoA; LysoPA(i-24:0/0:0); NAD; NADH; PA(i-24:0/i-17:0); Phosphate; TG(i-24:0/i-17:0/13:0); Tridecanoyl-CoA; Water

Description
A triglyceride (TG, triacylglycerol, TAG, or triacylglyceride) is an ester derived from glycerol and three fatty acids. Triglycerides are the main constituents of body fat in humans and other animals, as well as vegetable fat. They are also present in the blood to enable the bidirectional transference of adipose fat and blood glucose from the liver, and are a major component of human skin oils. (Wikipedia) De novo biosynthesis of triglycerides is also known as the phosphatidic acid pathway, and it is mainly associated with the liver and adipose tissue. All membrane-localized enzymes are coloured dark green in the image. First, dihydroxyacetone phosphate (or glycerone phosphate) from glycolysis is used by the cytosolic enzyme glycerol-3-phosphate dehydrogenase [NAD(+)] to synthesize sn-glycerol 3-phosphate. Second, the mitochondrial outer membrane enzyme glycerol-3-phosphate acyltransferase esterifies an acyl-group to the sn-1 position of sn-glycerol 3-phosphate to form 1-acyl-sn-glycerol 3-phosphate (lysophosphatidic acid or LPA). The next three steps are localized to the endoplasmic reticulum membrane. The enzyme 1-acyl-sn-glycerol-3-phosphate acyltransferase converts LPA into phosphatidic acid (1,2-diacyl-sn-glycerol 3-phosphate) by esterifying an acyl-group to the sn-2 position of the glycerol backbone. Next, magnesium-dependent phosphatidate phosphatase catalyzes the conversion of phosphatidic acid into diacylglycerol. Last, the enzyme diacylglycerol O-acyltransferase synthesizes triacylglycerol from diacylglycerol and a fatty acyl-CoA.